A KEGG organism pathway
Organism: Hymenobacter monticola (Prokaryotes > Bacteria > Bacteroidota > Hymenobacter)
Projected from a reference pathway through KEGG orthologs, so not all of it need apply to this organism.

[Reaction sequence 1]
(1) Oxaloacetate + Acetyl-CoA => Citrate. Citrate + CoA <=> Acetyl-CoA + H2O + Oxaloacetate (R00351, EC 2.3.3.1). Catalysed by citrate synthase: MTP16_15925.
(2) Citrate => Isocitrate. Citrate <=> cis-Aconitate + H2O (R01325, EC 4.2.1.3). Catalysed by aconitate hydratase: MTP16_14180. Then: Isocitrate <=> cis-Aconitate + H2O (R01900, EC 4.2.1.3). Catalysed by aconitate hydratase: MTP16_14180. Alternatively: Citrate <=> Isocitrate (R01324, EC 4.2.1.3). Catalysed by aconitate hydratase: MTP16_14180.
(3) Isocitrate => 2-Oxoglutarate. Isocitrate + NADP+ <=> Oxalosuccinate + NADPH + H+ (R01899, EC 1.1.1.42). Catalysed by isocitrate dehydrogenase: MTP16_04765, icd (MTP16_10535). Then: Oxalosuccinate <=> 2-Oxoglutarate + CO2 (R00268, EC 1.1.1.42). Catalysed by isocitrate dehydrogenase: MTP16_04765, icd. Alternatively: Isocitrate + NADP+ <=> 2-Oxoglutarate + CO2 + NADPH + H+ (R00267, EC 1.1.1.42). Catalysed by isocitrate dehydrogenase: MTP16_04765, icd. Alternatively: Isocitrate + NAD+ <=> 2-Oxoglutarate + CO2 + NADH + H+ (R00709, EC 1.1.1.41). Catalysed by isocitrate dehydrogenase (NAD+): MTP16_06610.

[Reaction sequence 2 (genes listed for only part of it)]
(1) L-Glutamate => N-Acetyl-L-glutamate. Reaction R00259. No gene is listed for this step.
(2) N-Acetyl-L-glutamate => N-Acetyl-L-glutamate 5-phosphate. ATP + N-Acetyl-L-glutamate <=> ADP + N-Acetyl-L-glutamate 5-phosphate (R02649, EC 2.7.2.8). Catalysed by acetylglutamate kinase: argB (MTP16_12815).
(3) N-Acetyl-L-glutamate 5-phosphate => N-Acetyl-L-glutamate 5-semialdehyde. N-Acetyl-L-glutamate 5-semialdehyde + Orthophosphate + NADP+ <=> N-Acetyl-L-glutamate 5-phosphate + NADPH + H+ (R03443, EC 1.2.1.38). Catalysed by N-acetyl-gamma-glutamyl-phosphate reductase: argC (MTP16_12800).
(4) N-Acetyl-L-glutamate 5-semialdehyde => N-Acetylornithine. N-Acetylornithine + 2-Oxoglutarate <=> N-Acetyl-L-glutamate 5-semialdehyde + L-Glutamate (R02283, EC 2.6.1.11). Catalysed by acetylornithine/N-succinyldiaminopimelate aminotransferase: MTP16_12795.
(5) N-Acetylornithine => L-Ornithine. N-Acetylornithine + H2O <=> Acetate + L-Ornithine (R00669, EC 3.5.1.16). Catalysed by acetylornithine deacetylase: MTP16_12820.

[Further reactions]
* 3-Methyl-2-oxobutanoic acid <=> L-Valine. L-Valine + 2-Oxoglutarate <=> 3-Methyl-2-oxobutanoic acid + L-Glutamate (R01214, EC 2.6.1.42). Catalysed by branched-chain amino acid aminotransferase: MTP16_23195.
* (S)-3-Methyl-2-oxopentanoic acid <=> L-Isoleucine. L-Isoleucine + 2-Oxoglutarate <=> (S)-3-Methyl-2-oxopentanoic acid + L-Glutamate (R02199, EC 2.6.1.42). Catalysed by branched-chain amino acid aminotransferase: MTP16_23195.
* L-Aspartate => 4-Phospho-L-aspartate. ATP + L-Aspartate <=> ADP + 4-Phospho-L-aspartate (R00480, EC 2.7.2.4). Catalysed by aspartate kinase: MTP16_15335, MTP16_19750.
* 4-Phospho-L-aspartate => L-Aspartate 4-semialdehyde. L-Aspartate 4-semialdehyde + Orthophosphate + NADP+ <=> 4-Phospho-L-aspartate + NADPH + H+ (R02291, EC 1.2.1.11). Catalysed by aspartate-semialdehyde dehydrogenase: MTP16_05005.
* Links 2-Oxoglutarate + L-Phenylalanine and L-Glutamate + Phenylpyruvate. L-Phenylalanine + 2-Oxoglutarate <=> Phenylpyruvate + L-Glutamate (R00694, EC 2.6.1.1). Catalysed by aspartate aminotransferase: MTP16_10240, MTP16_15480, MTP16_17375, MTP16_21110.
* Links 2-Oxoglutarate + L-Tyrosine and L-Glutamate + 3-(4-Hydroxyphenyl)pyruvate. L-Tyrosine + 2-Oxoglutarate <=> 3-(4-Hydroxyphenyl)pyruvate + L-Glutamate (R00734, EC 2.6.1.1). Catalysed by aspartate aminotransferase: MTP16_10240, MTP16_15480, MTP16_17375, MTP16_21110.
* 2-Oxoglutarate => Succinyl-CoA. 2-Oxoglutarate + CoA + NAD+ <=> Succinyl-CoA + CO2 + NADH + H+ (R08549, EC 1.2.1.105). Catalysed by 2-oxoglutarate dehydrogenase E1 component: MTP16_01710; dihydrolipoyl dehydrogenase: lpdA (MTP16_01650), lpdA (MTP16_18460); 2-oxoglutarate dehydrogenase E2 component (dihydrolipoamide succinyltransferase): odhB (MTP16_01705), MTP16_18885.
* 2-Oxoadipate => Glutaryl-CoA. 2-Oxoadipate + CoA + NAD+ <=> Glutaryl-CoA + CO2 + NADH + H+ (R01933, EC 1.2.1.-). Catalysed by dihydrolipoyl dehydrogenase: lpdA; 2-oxoglutarate dehydrogenase E2 component (dihydrolipoamide succinyltransferase): odhB, MTP16_18885.
* Pyruvate => Acetyl-CoA. Pyruvate + CoA + NAD+ <=> Acetyl-CoA + CO2 + NADH + H+ (R00209, EC 1.2.1.104). Catalysed by pyruvate dehydrogenase E1 component subunit alpha: pdhA (MTP16_06205); pyruvate dehydrogenase E1 component subunit beta: MTP16_20080; dihydrolipoyl dehydrogenase: lpdA; pyruvate dehydrogenase E2 component (dihydrolipoyllysine-residue acetyltransferase): MTP16_21385.
* 3-Methyl-2-oxobutanoic acid => 2-Methylpropanoyl-CoA. 3-Methyl-2-oxobutanoic acid + CoA + NAD+ <=> 2-Methylpropanoyl-CoA + CO2 + NADH + H+ (R01210, EC 1.2.1.25). Catalysed by dihydrolipoyl dehydrogenase: lpdA; 2-oxoisovalerate dehydrogenase E1 component: MTP16_04215, MTP16_17915.
* 2-Oxobutanoate <=> (S)-2-Aminobutanoate. (S)-2-Aminobutanoate + 2-Oxoglutarate <=> 2-Oxobutanoate + L-Glutamate (R10991, EC 2.6.1.42). Catalysed by branched-chain amino acid aminotransferase: MTP16_23195.
* (S)-3-Methyl-2-oxopentanoic acid => (S)-2-Methylbutanoyl-CoA. (S)-3-Methyl-2-oxopentanoic acid + CoA + NAD+ <=> (S)-2-Methylbutanoyl-CoA + CO2 + NADH + H+ (R03171, EC 1.2.1.25). Catalysed by dihydrolipoyl dehydrogenase: lpdA; 2-oxoisovalerate dehydrogenase E1 component: MTP16_04215, MTP16_17915.
* Oxaloacetate <=> L-Aspartate. L-Aspartate + 2-Oxoglutarate <=> Oxaloacetate + L-Glutamate (R00355, EC 2.6.1.1). Catalysed by aspartate aminotransferase: MTP16_10240, MTP16_15480, MTP16_17375, MTP16_21110.
* 4-Methyl-2-oxopentanoate <=> L-Leucine. L-Leucine + 2-Oxoglutarate <=> 4-Methyl-2-oxopentanoate + L-Glutamate (R01090, EC 2.6.1.42). Catalysed by branched-chain amino acid aminotransferase: MTP16_23195.
* 4-Methyl-2-oxopentanoate => 3-Methylbutanoyl-CoA. 4-Methyl-2-oxopentanoate + CoA + NAD+ <=> 3-Methylbutanoyl-CoA + CO2 + NADH + H+ (R01651, EC 1.2.1.25). Catalysed by dihydrolipoyl dehydrogenase: lpdA; 2-oxoisovalerate dehydrogenase E1 component: MTP16_04215, MTP16_17915.
* Links 2-Oxo-5-methylthiopentanoic acid and Homomethionine. 2-Oxo-5-methylthiopentanoic acid + L-Amino acid <=> Homomethionine + 2-Oxo acid (R08622, EC 2.6.1.-). Catalysed by branched-chain amino acid aminotransferase: MTP16_23195.
* Links 2-Oxo-6-methylthiohexanoic acid and Dihomomethionine. 2-Oxo-6-methylthiohexanoic acid + L-Amino acid <=> Dihomomethionine + 2-Oxo acid (R08626, EC 2.6.1.-). Catalysed by branched-chain amino acid aminotransferase: MTP16_23195.

The pathway described above: 2-Oxocarboxylic acid metabolism - Hymenobacter monticola
KEGG pathway hmt01210
Class: Pathway map

[Modules complete in this genome]
* Citrate cycle, first carbon oxidation, oxaloacetate => 2-oxoglutarate (M00010)
* Citrate cycle, second carbon oxidation, 2-oxoglutarate => oxaloacetate (M00011)
* Pyruvate oxidation, pyruvate => acetyl-CoA (M00307)
